One subsystem of SRR9220596.asm1 (Gibbons-Lab/2021_microbiome_course_data), a genome-scale metabolic model of an organism or community that the file does not name: 6 reactions and 4 genes.
The model file names no subsystems; reactions are grouped by the subsystem or pathway that their identifiers have in BiGG, VMH, KEGG or MetaCyc, so a group may be only a fragment of its pathway.

reaction | equation | compartment | EC | gene rule | PMID
HMEDS | 2-C-methyl-D-erythritol 2,4-cyclodiphosphate + 2 Reduced ferredoxin -> 2 Oxidized ferredoxin + H2O + Hmbpp c | cytosol | - | k141_236_73 | -
HMEDR | 2 H+ + Hmbpp c + NADH -> H2O + Isopentenyl diphosphate + NAD+ | cytosol | - | k141_178_91 | -
Decaprenyl synthase | Farnesyl diphosphate + 7 Isopentenyl diphosphate -> All trans Decaprenyl diphosphate + 7 Diphosphate | cytosol | 2.5.1.91 | k141_168_102 or k141_175_49 | -
Undecaprenyl-diphosphate synthase | All trans Decaprenyl diphosphate + Isopentenyl diphosphate + H+ -> Diphosphate + Undecaprenyl diphosphate | cytosol | - | k141_175_49 | -
IPDPUDCT | Geranylgeranyl diphosphate + 7 Isopentenyl diphosphate + H+ -> 7 Diphosphate + Undecaprenyl diphosphate | cytosol | - | k141_175_49 | -
2C-methyl-D-erythritol 2,4 cyclodiphosphate dehydratase | 2-C-methyl-D-erythritol 2,4-cyclodiphosphate + H+ -> 1-hydroxy-2-methyl-2-(E)-butenyl 4-diphosphate + H2O | cytosol | - | k141_236_73 | -

Genes: k141_168_102, k141_175_49, k141_178_91, k141_236_73

Subsystem: Polyprenyl Metabolism